One subsystem of KBase model GCF_001676785.2, a genome-scale metabolic model of Brachyspira hyodysenteriae ATCC 27164: 7 reactions and 8 genes.
The model file names no subsystems; reactions are grouped by the subsystem or pathway that their identifiers have in BiGG, VMH, KEGG or MetaCyc, so a group may be only a fragment of its pathway.

1. ATP:D-fructose-1-phosphate 6-phosphotransferase, EC 2.7.1.56
   ATP + D-fructose-1-phosphate <=> ADP + H+ + D-fructose-1,6-bisphosphate  (cytosol)
   Genes: pfkB and pfkB

2. L-Fuculose-1-phosphate lactaldehyde-lyase, EC 4.1.2.17
   L-Fuculose1-phosphate <=> Glycerone-phosphate + L-Lactaldehyde  (cytosol)
   Genes: BHYOB78_RS08200

3. D-Fructose 1-phosphate D-glyceraldehyde-3-phosphate-lyase, EC 4.1.2.13
   D-fructose-1-phosphate <=> Glycerone-phosphate + D-Glyceraldehyde  (cytosol)
   Genes: BHYOB78_RS13175 and BHYOB78_RS07815

4. GDP-L-fucose:NADP+ 4-oxidoreductase (3,5-epimerizing), EC 1.1.1.271
   NADP + GDP-L-fucose <=> NADPH + H+ + GDP-4-dehydro-D-rhamnose  (cytosol)
   Genes: BHYOB78_RS04910

5. D-Mannose 6-phosphate 1,6-phosphomutase, EC 5.4.2.8
   D-mannose-6-phosphate <=> D-Mannose1-phosphate  (cytosol)
   Genes: glmM

6. GDP:D-mannose-1-phosphate guanylyltransferase, EC 2.7.7.22
   GDP + D-Mannose1-phosphate <=> Phosphate + GDP-mannose  (cytosol)
   Genes: BHYOB78_RS01900

7. GDP-mannose 4,6-hydro-lyase (GDP-4-dehydro-6-deoxy-D-mannose-forming), EC 4.2.1.47
   GDP-mannose => H2O + GDP-4-dehydro-D-rhamnose  (cytosol)
   Genes: gmd

Genes: gmd, pfkB, BHYOB78_RS08200, BHYOB78_RS13175, BHYOB78_RS07815, BHYOB78_RS01900, BHYOB78_RS04910, glmM

Subsystem: Fructose and mannose metabolism